One subsystem of AGORA2 Bacillus subtilis subsp natto BEST195, a genome-scale metabolic model of Bacillus subtilis subsp natto BEST195, version 2.01: 27 reactions and 33 genes.

1. O-Acetyl-L-homoserine acetate-lyase, EC 2.5.1.49
   O-Acetyl-L-homoserine + Reduced thioredoxin + thiosulfate(2-) ⇌ Acetate + H+ + L-homocysteine + Sulfite + Oxidized thioredoxin  (cytosol)
   Genes: BSNT_RS06560

2. cysteine synthase (Thiosulfate), EC 2.5.1.47
   O-Acetyl-L-serine + Reduced thioredoxin + thiosulfate(2-) ⇌ Acetate + L-cysteine + H+ + Sulfite + Oxidized thioredoxin  (cytosol)
   Genes: BSNT_RS00435 or BSNT_RS15215

3. Cysteine Desulfhydrase, EC 4.4.1.1
   L-cysteine + H2O → Hydrogen sulfide + Ammonium + Pyruvate  (cytosol)
   Genes: BSNT_RS13800 or (BSNT_RS16095 or BSNT_RS06565)

4. cysteine synthase, EC 2.5.1.47
   O-Acetyl-L-serine + Hydrogen sulfide → Acetate + L-cysteine + H+  (cytosol)
   Genes: 645657.3.3622_8.peg or 645657.3.3914_5.peg or 645657.3.76_5.peg

5. O-Acetyl-L-homoserine succinate-lyase (adding cysteine), EC 2.5.1.48
   O-Acetyl-L-homoserine + L-cysteine → Acetate + L-cystathionine + H+  (cytosol)
   Genes: 645657.3.2162.peg

6. Cystathionine G-Lyase, EC 4.4.1.1
   L-cystathionine + H2O → 2-Oxobutanoate + L-cysteine + Ammonium  (cytosol)
   Genes: BSNT_RS13800

7. O-succinylhomoserine lyase (elimination), reversible, EC 4.2.99.9
   H2O + O-Succinyl-L-homoserine ⇌ 2-Oxobutanoate + H+ + Ammonium + Succinate  (cytosol)
   Genes: BSNT_RS06560

8. O-succinylhomoserine lyase reversible, EC 4.2.99.9
   L-cysteine + O-Succinyl-L-homoserine ⇌ L-cystathionine + H+ + Succinate  (cytosol)
   Genes: BSNT_RS06560

9. cystathionine b-lyase, EC 4.4.1.8
   L-cystathionine + H2O → L-homocysteine + Ammonium + Pyruvate  (cytosol)
   Genes: 645657.3.2163_18.peg

10. Cystathionine Beta-Synthase, EC 4.2.1.22
   L-homocysteine + L-serine → L-cystathionine + H2O  (cytosol)
   Genes: 645657.3.3622_8.peg or 645657.3.3914_5.peg or 645657.3.76_5.peg

11. homocysteine S-methyltransferase, EC 2.1.1.10
   S-Adenosyl-L-methionine + L-homocysteine → S-Adenosyl-L-homocysteine + H+ + L-methionine  (cytosol)
   Genes: 645657.3.1115.peg

12. Methyltransferase, EC 2.1.1.-
   5 Methyltetrahydropteroyltri L glutamate + S-Adenosyl-L-homocysteine + H+ ⇌ S-Adenosyl-L-methionine + Tetrahydropteroyltri L glutamate  (cytosol)
   Genes: BSNT_RS07425

13. S-Adenosyl-L-methionine DNA cytosine-5--methyltransferase
   S-Adenosyl-L-methionine + DNA cytosine → S-Adenosyl-L-homocysteine + DNA 5-methylcytosine + H+  (cytosol)
   Genes: BSNT_RS13815

14. S-adenosylhomocysteine nucleosidase reversible, EC 3.2.2.9
   S-Adenosyl-L-homocysteine + H2O ⇌ Adenine + S-Ribosyl-L-homocysteine  (cytosol)
   Genes: BSNT_RS13810 and BSNT_RS13810

15. S-ribosylhomocysteine cleavage enzyme, EC 4.4.1.21
   S-Ribosyl-L-homocysteine → 4,5-dihydroxy-2,3-pentanedione + L-homocysteine  (cytosol)
   Genes: BSNT_RS15560

16. Homocysteine Methyltransferase, EC 2.1.1.10
   L-homocysteine + S-Methyl-L-methionine → H+ + 2 L-methionine  (cytosol)
   Genes: BSNT_RS01435

17. Methionine Adenosyltransferase, EC 2.5.1.6
   ATP + H2O + L-methionine → S-Adenosyl-L-methionine + phosphate + Diphosphate  (cytosol)
   Genes: BSNT_RS15500

18. L-methionine-S-oxide reductase, reversible, EC 1.8.4.13, 1.8.4.14
   L-Methionine Sulfoxide + Reduced thioredoxin ⇌ H2O + L-methionine + Oxidized thioredoxin  (cytosol)
   Genes: BSNT_RS11095

19. 5 methyltetrahydropteroyltriglutamate homocysteine S methyltransferase, EC 2.1.1.14
   5 Methyltetrahydropteroyltri L glutamate + L-homocysteine → L-methionine + Tetrahydropteroyltri L glutamate  (cytosol)
   Genes: 645657.3.2334_18.peg or 645657.3.789_20.peg or 645657.3.790_20.peg

20. 2-Hydroxy-3-keto-5-methylthiopentenyl-1-phosphate isomerase, EC 5.3.2.5
   2-Hydroxy-3-keto-5-methylthiopentenyl-1-phosphate → 2,3-diketo-5-methylthio-1-phosphopentane  (cytosol)
   Genes: BSNT_RS07660

21. Acireductone Synthase (Homo Sapiens)
   2,3-diketo-5-methylthio-1-phosphopentane + H2O → 1,2-Dihydroxy-5-(Methylthio)Pent-1-En-3-One + H+ + phosphate  (cytosol)
   Genes: BSNT_RS07665

22. Acireductone Dixoygenase 1 (Homo Sapiens)
   1,2-Dihydroxy-5-(Methylthio)Pent-1-En-3-One + O2 → 2-keto-4-methylthiobutyrate + Formate + H+  (cytosol)
   Genes: BSNT_RS07675

23. 2-keto-4-methylthiobutyrate transamination, EC 2.6.1.5, 2.6.1.57
   2-keto-4-methylthiobutyrate + L-glutamate → 2-Oxoglutarate + L-methionine  (cytosol)
   Genes: BSNT_RS07655 or BSNT_RS20050

24. homoserine O-succinyltransferase, EC 2.3.1.46
   L-homoserine + Succinyl-CoA → CoA + O-Succinyl-L-homoserine  (cytosol)
   Genes: 645657.3.3103.peg

25. RE3009C
   Phosphoadenosine phosphosulfate + Reduced thioredoxin → 2 H+ + adenosine 3,5-bismonophosphate(4-) + Sulfite + Oxidized thioredoxin  (cytosol)
   Genes: BSNT_RS08705 and BSNT_RS08705

26. Serine acetyltransferase (EC 2.3.1.30)
   Acetyl-CoA + L-serine → O-Acetyl-L-serine + CoA  (cytosol)
   Genes: 645657.3.2443_3.peg or 645657.3.98_1.peg

27. L-Serine Ammonia-Lyase Ec:4.3.1.17
   L-serine → Ammonium + Pyruvate  (cytosol)
   Genes: BSNT_RS08850 and BSNT_RS08845

Genes: BSNT_RS07425, BSNT_RS13810, BSNT_RS06560, BSNT_RS13815, BSNT_RS13800, BSNT_RS16095, BSNT_RS06565, 645657.3.3622_8.peg, 645657.3.3914_5.peg, 645657.3.76_5.peg, BSNT_RS00435, BSNT_RS15215, 645657.3.2163_18.peg, BSNT_RS07675, BSNT_RS07665, 645657.3.1115.peg, BSNT_RS01435, BSNT_RS07660, 645657.3.3103.peg, BSNT_RS15500, 645657.3.2162.peg, BSNT_RS11095, 645657.3.2334_18.peg, 645657.3.789_20.peg, 645657.3.790_20.peg, BSNT_RS08705, BSNT_RS15560, 645657.3.2443_3.peg, 645657.3.98_1.peg, BSNT_RS07655, BSNT_RS20050, BSNT_RS08850, BSNT_RS08845

Subsystem: Methionine and cysteine metabolism